Pathway: Homologous recombination - Mannheimia haemolytica USDA-ARS-USMARC-184
KEGG pathway mhat03440
Organism: Mannheimia haemolytica USDA-ARS-USMARC-184 (Prokaryotes > Bacteria > other Gammaproteobacteria > Mannheimia)
The steps and any description are KEGG's general ones. This genome's genes are matched to them by orthology.
Class: Genetic Information Processing > Replication and repair

Genes
- pnp (B824_12410): polyribonucleotide nucleotidyltransferase [K00962; EC 2.7.7.8]
- ruvC (B824_21000): crossover junction endodeoxyribonuclease RuvC [K01159; EC 3.1.21.10]
- B824_14500: replicative DNA helicase [K02314; EC 5.6.2.3]
- dnaG (B824_22370): DNA primase [K02316; EC 2.7.7.101]
- polA (B824_11480): DNA polymerase I [K02335; EC 2.7.7.7]
- dnaE (B824_17840): DNA polymerase III subunit alpha [K02337; EC 2.7.7.7]
- dnaN (B824_20360): DNA polymerase III subunit beta [K02338; EC 2.7.7.7]
- B824_4230: DNA polymerase III subunit chi [K02339; EC 2.7.7.7]
- holA (B824_10280): DNA polymerase III subunit delta [K02340; EC 2.7.7.7]
- holB (B824_3710): DNA polymerase III subunit delta' [K02341; EC 2.7.7.7]
- dnaQ (B824_6970): DNA polymerase III subunit epsilon [K02342; EC 2.7.7.7]
- dnaX (B824_7130): DNA polymerase III subunit gamma/tau [K02343; EC 2.7.7.7]
- B824_4550: DNA polymerase III subunit psi [K02344; EC 2.7.7.7]
- priB (B824_6940): primosomal replication protein N [K02686]
- B824_14900: single-strand DNA-binding protein [K03111]
- B824_10940: DNA topoisomerase III [K03169; EC 5.6.2.1]
- B824_18720: holliday junction DNA helicase RuvA [K03550]
- ruvB (B824_18730): Holliday junction branch migration DNA helicase RuvB [K03551; EC 5.6.2.4]
- recA (B824_20090): recombination protein RecA [K03553]
- recX (B824_20100): regulatory protein [K03565]
- recD (B824_18360): exodeoxyribonuclease V subunit alpha [K03581; EC 3.1.11.5]
- recB (B824_9000): exodeoxyribonuclease V subunit beta [K03582; EC 3.1.11.5]
- recC (B824_23570): exodeoxyribonuclease V subunit gamma [K03583; EC 3.1.11.5]
- recO (B824_16380): DNA repair protein RecO (recombination protein O) [K03584]
- recF (B824_18870): DNA replication and repair protein RecF [K03629]
- recN (B824_5740): DNA repair protein RecN (Recombination protein N) [K03631]
- recQ (B824_8280): DNA helicase RecQ [K03654; EC 5.6.2.4]
- B824_1560: DNA helicase RecG [K03655; EC 5.6.2.4]
- B824_3260: ATP-dependent DNA helicase RecG [K03655; EC 5.6.2.4]
- B824_4860: RNA-binding domain-containing protein [K03655; EC 5.6.2.4]
- uvrD (B824_20150): DNA helicase II [K03657; EC 5.6.2.4]
- priA (B824_18250): primosomal protein N' [K04066; EC 5.6.2.4]
- B824_18850: recombination protein RecR [K06187]
- recJ (B824_11670): single-stranded-DNA-specific exonuclease [K07462; EC 3.1.-.-]
